2702.462 (emmamglass/bacterialvaginosis_interactions): Sphingolipid metabolism
Organism: Gardnerella vaginalis
6 reactions and 3 genes.
The model file names no subsystems; reactions are grouped by the subsystem or pathway that their identifiers have in BiGG, VMH, KEGG or MetaCyc, so a group may be only a fragment of its pathway.
Identifiers like bbf:BBB_0459 are KEGG genes, often of other species, which seem to stand in for this genome's matching genes.

reaction | equation | compartment | EC | gene rule | PMID
R06099 | LacCer + H2O ⇌ alpha-D-Galactose + Glucocerebroside | cytosol | 3.2.1.23 | bbf:BBB_0459 | -
Sulfatide sulfohydrolase | Sulfatide + H2O ⇌ Sulfate + H+ + Cerebroside | cytosol | 3.1.6.1, 3.1.6.8 | vir:X953_15095 | -
Acylneuraminyl hydrolase | Cerebroside + 5-acetamido-3,5-dideoxy-D-glycero-beta-D-galacto-non-2-ulopyranosonate ⇌ GM4 + H2O | cytosol | 3.2.1.18 | gvh:HMPREF9231_0063 | -
Sphinganine:NADP+ 3-oxidoreductase | Sphinganine + NADP ⇌ 3-Dehydrosphinganine + NADPH + H+ | cytosol | 1.1.1.102 | - | -
Palmitoyl-CoA:L-serine C-palmitoyltransferase (decarboxylating) | L-Serine + H+ + Palmitoyl-CoA ⇌ 3-Dehydrosphinganine + CoA + CO2 | cytosol | 2.3.1.50 | - | -
ATP:sphinganine 1-phosphotransferase | Sphinganine + ATP ⇌ Sphinganine 1-phosphate + ADP + H+ | cytosol | 2.7.1.91 | - | -